miBC2022_Pumilibacter_muris_CLA_AA_M08-draft (thh32/MiMiC2): sucrose degradation IV (sucrose phosphorylase)
Organism: an organism or community that the file does not name
9 reactions and 2 genes.

1. alpha-D-Glucose 1-phosphate 1,6-phosphomutase, EC 5.4.2.2, 2.7.5.1
   Glucose-1-phosphate <-> D-glucose-6-phosphate  (cytosol)
   Genes: NODE_7_length_161188_cov_341.758775_77512_75989

2. D-glucose-6-phosphate aldose-ketose-isomerase, EC 5.3.1.9
   D-glucose-6-phosphate <-> D-fructose-6-phosphate  (cytosol)
   Genes: NODE_1_length_542186_cov_348.989008_220667_221995

3. beta-D-Glucose 6-phosphate ketol-isomerase, EC 5.3.1.9
   beta-D-Glucose 6-phosphate <-> D-fructose-6-phosphate  (cytosol)
   Genes: NODE_1_length_542186_cov_348.989008_220667_221995

4. alpha-D-Glucose 6-phosphate ketol-isomerase, EC 5.3.1.9
   D-glucose-6-phosphate <-> beta-D-Glucose 6-phosphate  (cytosol)
   Genes: NODE_1_length_542186_cov_348.989008_220667_221995

5. alpha-D-glucose 1,6-phosphomutase, EC 5.4.2.2, 2.7.5.1
   Glucose-1-phosphate <-> beta-D-Glucose 6-phosphate  (cytosol)
   Genes: NODE_7_length_161188_cov_341.758775_77512_75989

6. D-Ribose 1,5-phosphomutase, EC 5.4.2.2, 2.7.5.1
   Ribose 1-phosphate <-> ribose-5-phosphate  (cytosol)
   Genes: NODE_7_length_161188_cov_341.758775_77512_75989

7. alpha-D-Hexose 1-phosphate 1,6-phosphomutase, EC 5.4.2.2, 2.7.5.1
   alpha-D-Hexose 1-phosphate <-> alpha-D-Hexose 6-phosphate  (cytosol)
   Genes: NODE_7_length_161188_cov_341.758775_77512_75989

8. D-Ribose 1,5-phosphomutase, EC 5.4.2.2, 2.7.5.1
   Ribose 1-phosphate <-> alpha-D-Ribose 5-phosphate  (cytosol)
   Genes: NODE_7_length_161188_cov_341.758775_77512_75989

9. alpha-D-Glucose 6-phosphate ketol-isomerase, EC 5.3.1.9
   6-O-phosphonato-alpha-D-glucopyranose <-> 6-O-phosphonato-beta-D-fructofuranose  (cytosol)
   Genes: NODE_1_length_542186_cov_348.989008_220667_221995

Genes: NODE_1_length_542186_cov_348.989008_220667_221995, NODE_7_length_161188_cov_341.758775_77512_75989